1163742.3 (emmamglass/PATHGENN): Lysine biosynthesis
Organism: Helicobacter pylori PeCan18
10 reactions and 11 genes.
The model file names no subsystems; reactions are grouped by the subsystem or pathway that their identifiers have in BiGG, VMH, KEGG or MetaCyc, so a group may be only a fragment of its pathway.
The model names genes by KEGG entries, such as hca:HPPC18_01055. These are probably homologs, not this organism's own genes.

1. N-Succinyl-LL-2,6-diaminoheptanedioate amidohydrolase, EC 3.5.1.18
   N-Succinyl-L-2,6-diaminopimelate + H2O ⇌ LL-2,6-Diaminopimelate + Succinate  (cytosol)
   Genes: hca:HPPC18_01055

2. DAPE, EC 5.1.1.7
   LL-2,6-Diaminopimelate ⇌ meso-2,6-Diaminopimelate  (cytosol)
   Genes: hca:HPPC18_02715

3. DAP-decarboxylase, EC 4.1.1.20
   meso-2,6-Diaminopimelate + H+ → L-Lysine + CO2  (cytosol)
   Genes: hca:HPPC18_01450

4. N6-(L-1,3-Dicarboxypropyl)-L-Lysine:Nad+ Oxidoreductase (L-Lysine-Forming), EC 1.5.1.7
   Saccharopine + H2O + NAD ⇌ NADH + 2-Oxoglutarate + L-Lysine + H+  (cytosol)
   Genes: hca:HPPC18_07065

5. N-Succinyl-L-2,6-Diaminoheptanedioate:2-Oxoglutarate Amino-Transferase, EC 2.6.1.17
   2-Oxoglutarate + N-Succinyl-L-2,6-diaminopimelate ⇌ L-Glutamate + N-Succinyl-L-2-amino-6-oxopimelate  (cytosol)
   Genes: hty:BN2458_PEG1336

6. Succinyl-Coa:2,3,4,5-Tetrahydropyridine-2,6-Dicarboxylate N-Succinyltransferase, EC 2.3.1.117
   H2O + Succinyl-CoA + tetrahydrodipicolinate ⇌ N-Succinyl-L-2-amino-6-oxopimelate + CoA  (cytosol)
   Genes: hca:HPPC18_03015

7. Udp-N-Acetylmuramoyl-L-Alanyl-D-Glutamate:(L)-Meso-2,6-Diaminoheptanedioate Gamma-Ligase (Adp-Forming), EC 6.3.2.13
   ATP + meso-2,6-Diaminopimelate + UDP-N-acetylmuramoyl-L-alanyl-D-glutamate → UDP-N-acetylmuramoyl-L-alanyl-D-gamma-glutamyl-meso-2-6-diaminopimelate + ADP + Phosphate + H+  (cytosol)
   Genes: hca:HPPC18_07125

8. UDP-N-acetylmuramoyl-L-alanyl-D-glutamyl-meso-2,6-diaminopimeloyl-D-alanyl-D-alanine synthetase, EC 6.3.2.10, 6.3.2.15
   Ala-Ala + UDP-N-acetylmuramoyl-L-alanyl-D-gamma-glutamyl-meso-2-6-diaminopimelate + ATP ⇌ UDP-N-acetylmuramoyl-L-alanyl-D-glutamyl-6-carboxy-L-lysyl-D-alanyl- D-alanine + ADP + Phosphate + H+  (cytosol)
   Genes: upv:EJN92_15375 or hca:HPPC18_03635 or hmo:HM1_1592

9. (S)-2,3,4,5-tetrahydropyridine-2,6-dicarboxylate:NAD(P)+ oxidoreductase, EC 1.3.1.26
   tetrahydrodipicolinate + NAD ⇌ Dihydrodipicolinate + NADH + H+  (cytosol)
   Genes: hca:HPPC18_02430

10. (S)-2,3,4,5-tetrahydropyridine-2,6-dicarboxylate:NAD(P)+ oxidoreductase, EC 1.3.1.26
   NADP + tetrahydrodipicolinate ⇌ NADPH + H+ + Dihydrodipicolinate  (cytosol)
   Genes: hca:HPPC18_02430

Genes: upv:EJN92_15375, hca:HPPC18_03635, hmo:HM1_1592, hca:HPPC18_01450, hca:HPPC18_01055, hca:HPPC18_07125, hca:HPPC18_07065, hca:HPPC18_02430, hca:HPPC18_03015, hty:BN2458_PEG1336, hca:HPPC18_02715